# Cardiolipin Biosynthesis CL(i-12:0/i-15:0/a-13:0/i-13:0)[rac] (PW597523)

Organism: Bos taurus
Category: Metabolic
Propagated by homology from PW412497

## Summary
Cardiolipin (CL) is an important component of the inner mitochondrial membrane where it constitutes about 20% of the total lipid composition. It is essential for the optimal function of numerous enzymes that are involved in mitochondrial energy metabolism (Wikipedia). Cardiolipin biosynthesis occurs mainly in the mitochondria, but there also exists an alternative synthesis route for CDP-diacylglycerol that takes place in the endoplasmic reticulum. This second route may supplement this pathway. All membrane-localized enzymes are coloured dark green in the image. First, dihydroxyacetone phosphate (or glycerone phosphate) from glycolysis is used by the cytosolic enzyme glycerol-3-phosphate dehydrogenase [NAD(+)] to synthesize sn-glycerol 3-phosphate. Second, the mitochondrial outer membrane enzyme glycerol-3-phosphate acyltransferase esterifies an acyl-group to the sn-1 position of sn-glycerol 3-phosphate to form 1-acyl-sn-glycerol 3-phosphate (lysophosphatidic acid or LPA). Third, the enzyme 1-acyl-sn-glycerol-3-phosphate acyltransferase converts LPA into phosphatidic acid (PA or 1,2-diacyl-sn-glycerol 3-phosphate) by esterifying an acyl-group to the sn-2 position of the glycerol backbone. PA is then transferred to the inner mitochondrial membrane to continue cardiolipin synthesis. Fourth, magnesium-dependent phosphatidate cytidylyltransferase catalyzes the conversion of PA into CDP-diacylglycerol. Fifth, CDP-diacylglycerol--glycerol-3-phosphate 3-phosphatidyltransferase synthesizes phosphatidylglycerophosphate (PGP). Sixth, phosphatidylglycerophosphatase and protein-tyrosine phosphatase dephosphorylates PGP to form phosphatidylglycerol (PG). Last, cardiolipin synthase catalyzes the synthesis of cardiolipin by transferring a phosphatidyl group from a second CDP-diacylglycerol to PG. It requires a divalent metal cation cofactor.

## Proteins
Glycerol-3-phosphate dehydrogenase [NAD(+)], cytoplasmic (GPD1, Q5EA88); Glycerol-3-phosphate dehydrogenase [NAD(+)], cytoplasmic (GPD1, Q2HJE6); Phosphatidate cytidylyltransferase 2 (CDS2, A0JNC1); CDP-diacylglycerol--glycerol-3-phosphate 3-phosphatidyltransferase, mitochondrial (PGS1, Q2KJ28); Glycerol-3-phosphate acyltransferase; 1-Acyl-sn-glycerol-3-phosphate acyltransferase epsilon; Phosphatidylglycerophosphatase and protein-tyrosine phosphatase 1; Cardiolipin synthase

## Genes in the diagram
GPAM, AGPAT4, PTPMT1, CRLS1

## Metabolites
CDP-DG(a-13:0/i-13:0); CDP-DG(i-12:0/i-15:0); Coenzyme A; Cytidine monophosphate; Cytidine triphosphate; Dihydroxyacetone phosphate; Glycerol 3-phosphate; Hydrogen Ion; Isododecanoyl-CoA; Isopentadecanoyl-CoA; LysoPA(i-12:0/0:0); NAD; NADH; PA(i-12:0/i-15:0); PG(16:0/16:0); PGP(i-12:0/i-15:0); Phosphate; Pyrophosphate; Water

## Reactions among these elements
1. Dihydroxyacetone phosphate + NADH => Glycerol 3-phosphate + NAD; catalyst: Glycerol-3-phosphate dehydrogenase [NAD(+)], cytoplasmic (GPD1)
2. Isododecanoyl-CoA + Glycerol 3-phosphate => Coenzyme A + LysoPA(i-12:0/0:0); catalyst: Glycerol-3-phosphate acyltransferase
3. LysoPA(i-12:0/0:0) + Isopentadecanoyl-CoA => PA(i-12:0/i-15:0) + Coenzyme A; catalyst: 1-Acyl-sn-glycerol-3-phosphate acyltransferase epsilon
4. Cytidine triphosphate + PA(i-12:0/i-15:0) => Pyrophosphate + CDP-DG(i-12:0/i-15:0); catalyst: Phosphatidate cytidylyltransferase 2
5. CDP-DG(i-12:0/i-15:0) + Glycerol 3-phosphate => PGP(i-12:0/i-15:0) + Cytidine monophosphate; catalyst: CDP-diacylglycerol--glycerol-3-phosphate 3-phosphatidyltransferase, mitochondrial